One subsystem of GCA_002925905.1 (dienerlab/2026_strain_course), a genome-scale metabolic model of an organism or community that the file does not name: 4 reactions and 2 genes.

1. ATP:N-ribosylnicotinamide 5'-phosphotransferase, EC 2.7.1.22
   ATP + N-Ribosylnicotinamide → H+ + ADP + Nicotinamide ribonucleotide  (cytosol)
   Genes: PRDB01000001_1_938

2. ATP:nicotinamide-nucleotide adenylyltransferase, EC 2.7.7.1
   ATP + Nicotinamide ribonucleotide ⇌ PPi + NAD  (cytosol)
   Genes: PRDB01000001_1_938 or PRDB01000008_1_96

3. ATP:beta-D-ribosylnicotinate 5-phosphotransferase, EC 2.7.1.22
   ATP + Nicotinate D-ribonucleoside → H+ + ADP + Nicotinate ribonucleotide  (cytosol)
   Genes: PRDB01000001_1_938

4. ATP:nicotinamide-nucleotide adenylyltransferase, EC 2.7.7.1
   ATP + Nicotinate ribonucleotide ⇌ PPi + Deamido-NAD  (cytosol)
   Genes: PRDB01000001_1_938 or PRDB01000008_1_96

Subsystem: NAD salvage pathway IV (from nicotinamide riboside)